E. coli wt5h (JBEI/jqmm): Oxidative Phosphorylation
Organism: Escherichia coli str. K-12 substr. MG1655
38 reactions and 77 genes.

reaction | equation | compartment | EC | gene rule | PMID
ATP synthase (four protons for one ATP) | ADP [cytosol] + Phosphate [cytosol] + 4 H [extracellular space] ⇌ ATP [cytosol] + 3 H [cytosol] + H2O [cytosol] | several | 3.6.3.14 | (atpF [b3736] and atpE [b3737] and atpB [b3738]) and (atpC [b3731] and atpD [b3732] and atpG [b3733] and atpA [b3734] and atpH [b3735]) and atpI [b3739] | -
Gamma-butyrobetainyl-CoA: carnitine CoA transferase | gamma butyrobetainyl CoA + L Carnitine ⇌ L Carnitinyl CoA + gamma butyrobetaine | cytosol | 2.8.3.21 | caiB [b0038] | -
Crotonobetainyl-CoA: carnitine CoA transferase | L Carnitine + crotonobetainyl CoA ⇌ L Carnitinyl CoA + crotonobetaine | cytosol | 2.8.3.21 | caiB [b0038] | -
Carnityl-CoA dehydratse | L Carnitinyl CoA ⇌ crotonobetainyl CoA + H2O | cytosol | 4.2.1.149 | caiD [b0036] | -
Cytochrome oxidase bd (ubiquinol-8: 2 protons) | 2 H [cytosol] + 0.5 O2 [cytosol] + Ubiquinol 8 [cytosol] → H2O [cytosol] + Ubiquinone 8 [cytosol] + 2 H [extracellular space] | several | - | cydA [b0733] and cydB [b0734] | -
Cytochrome oxidase bo3 (ubiquinol-8: 2.5 protons) | 2.5 H [cytosol] + 0.5 O2 [cytosol] + Ubiquinol 8 [cytosol] → H2O [cytosol] + Ubiquinone 8 [cytosol] + 2.5 H [extracellular space] | several | - | cyoD [b0429] and cyoC [b0430] and cyoB [b0431] and cyoA [b0432] | -
Formate dehydrogenase (quinone-8: 2 protons) | Formate [cytosol] + 3 H [cytosol] + Ubiquinone 8 [cytosol] → CO2 [cytosol] + Ubiquinol 8 [cytosol] + 2 H [extracellular space] | several | 1.2.2.1 | (fdnG [b1474] and fdnH [b1475] and fdnI [b1476]) or (fdoI [b3892] and fdoH [b3893] and fdoG [b3894]) or fdhF [b4079] | -
Glycerol-3-phosphate dehydrogenase (ubiquinone-8) | Glycerol 3 phosphate + Ubiquinone 8 → Dihydroxyacetone phosphate + Ubiquinol 8 | cytosol | - | (glpA [b2241] and glpB [b2242] and glpC [b2243]) or glpD [b3426] | -
Glucose dehydrogenase (ubiquinone-8 as acceptor) | Ubiquinone 8 [cytosol] + D Glucose [extracellular space] + H2O [extracellular space] → Ubiquinol 8 [cytosol] + D Gluconate [extracellular space] + H [extracellular space] | several | - | gcd [b0124] | -
Hydrogenase (ubiquinone-8: 2 protons) | 2 H [cytosol] + H2 [cytosol] + Ubiquinone 8 [cytosol] → Ubiquinol 8 [cytosol] + 2 H [extracellular space] | several | - | (hyaA [b0972] and hyaB [b0973] and hyaC [b0974]) or (hybC [b2994] and hybO [b2997]) or (hycG [b2719] and hycF [b2720] and hycE [b2721] and hycD [b2722] and hycC [b2723] and hycB [b2724]) | -
D-lactate dehydrogenase | D Lactate + Ubiquinone 8 → Pyruvate + Ubiquinol 8 | cytosol | - | dld [b2133] | -
Pyruvate oxidase | H2O + Pyruvate + Ubiquinone 8 → Acetate + CO2 + Ubiquinol 8 | cytosol | - | poxB [b0871] | -
NADH dehydrogenase (ubiquinone-8 ) | H + Nicotinamide adenine dinucleotide reduced + Ubiquinone 8 → NAD+ + Ubiquinol 8 | cytosol | - | ndh [b1109] | -
NADH dehydrogenase (ubiquinone-8 & 3.5 protons) | 4.5 H [cytosol] + Nicotinamide adenine dinucleotide reduced [cytosol] + Ubiquinone 8 [cytosol] → NAD+ [cytosol] + Ubiquinol 8 [cytosol] + 3.5 H [extracellular space] | several | 1.6.5.3 | nuoN [b2276] and nuoM [b2277] and nuoL [b2278] and nuoK [b2279] and nuoJ [b2280] and nuoI [b2281] and nuoH [b2282] and nuoG [b2283] and nuoF [b2284] and nuoE [b2285] and nuoC [b2286] and nuoB [b2287] and nuoA [b2288] | -
NAD transhydrogenase | NAD+ + Nicotinamide adenine dinucleotide phosphate reduced → Nicotinamide adenine dinucleotide reduced + NADP+ | cytosol | 1.6.1.1, 1.6.1.2, 1.6.1.3 | (pntB [b1602] and pntA [b1603]) or sthA [b3962] | -
Nitrate reductase (Ubiquinol-8) | 2 H [cytosol] + Nitrate [cytosol] + Ubiquinol 8 [cytosol] → H2O [cytosol] + Nitrite [cytosol] + Ubiquinone 8 [cytosol] + 2 H [extracellular space] | several | - | narG [b1224] and narH [b1225] and narJ [b1226] and narI [b1227] | -
Nitrite Reductase (NADH) | 5 H + 3 Nicotinamide adenine dinucleotide reduced + Nitrite → 2 H2O + 3 NAD+ + Ammonium | cytosol | 1.7.1.15, 1.7.1.4 | nirB [b3365] and nirD [b3366] | -
Succinate dehyrdogenase | FADH2 + Ubiquinone 8 ⇌ FAD + Ubiquinol 8 | cytosol | - | sdhC [b0721] and sdhD [b0722] and sdhA [b0723] and sdhB [b0724] | -
NAD(P) transhydrogenase | Nicotinamide adenine dinucleotide reduced [cytosol] + NADP+ [cytosol] + 2 H [extracellular space] → 2 H [cytosol] + NAD+ [cytosol] + Nicotinamide adenine dinucleotide phosphate reduced [cytosol] | several | 1.6.1.1 | pntB [b1602] and pntA [b1603] | -
Thioredoxin reductase (NADPH) | H + Nicotinamide adenine dinucleotide phosphate reduced + Oxidized thioredoxin → NADP+ + Reduced thioredoxin | cytosol | 1.6.4.5, 1.8.1.9 | trxB [b0888] | -
Dimethyl sulfoxide reductase (Menaquinol 8) | Dimethyl sulfoxide + Menaquinol 8 → Dimethyl sulfide + H2O + Menaquinone 8 | cytosol | - | dmsA [b0894] and dmsB [b0895] and dmsC [b0896] | -
Formate Dehydrogenase (menaquinone-8: 2 protons) | Formate [cytosol] + 3 H [cytosol] + Menaquinone 8 [cytosol] → CO2 [cytosol] + Menaquinol 8 [cytosol] + 2 H [extracellular space] | several | 1.2.2.1 | (fdoI [b3892] and fdoH [b3893] and fdoG [b3894]) or (fdnG [b1474] and fdnH [b1475] and fdnI [b1476]) | -
Dimethyl sulfoxide reductase (Menaquinol 8) | Menaquinol 8 [cytosol] + Dimethyl sulfoxide [extracellular space] → Menaquinone 8 [cytosol] + Dimethyl sulfide [extracellular space] + H2O [extracellular space] | several | - | torY [b1873] and torZ [b1872] | -
Glycerol-3-phosphate dehydrogenase (menaquinone-8) | Glycerol 3 phosphate + Menaquinone 8 → Dihydroxyacetone phosphate + Menaquinol 8 | cytosol | - | glpA [b2241] and glpB [b2242] and glpC [b2243] | -
Nitrate reductase (Menaquinol-8) | 2 H [cytosol] + Menaquinol 8 [cytosol] + Nitrate [cytosol] → H2O [cytosol] + Menaquinone 8 [cytosol] + Nitrite [cytosol] + 2 H [extracellular space] | several | - | narG [b1224] and narH [b1225] and narJ [b1226] and narI [b1227] | -
Hydrogenase (menaquinone8: 2 protons) | 2 H [cytosol] + H2 [cytosol] + Menaquinone 8 [cytosol] → Menaquinol 8 [cytosol] + 2 H [extracellular space] | several | - | (hybC [b2994] and hybO [b2997]) or (hyaA [b0972] and hyaB [b0973] and hyaC [b0974]) | -
Trimethylamine N-oxide reductase (menaquinol 8) | H + Menaquinol 8 + Trimethylamine N oxide → H2O + Menaquinone 8 + trimethylamine | cytosol | - | dmsA [b0894] and dmsB [b0895] and dmsC [b0896] | -
NADH dehydrogenase (menaquinone-8 & 0 protons) | H + Menaquinone 8 + Nicotinamide adenine dinucleotide reduced → Menaquinol 8 + NAD+ | cytosol | - | ndh [b1109] | -
Trimethylamine N-oxide reductase (menaquinol 8) | Menaquinol 8 [cytosol] + H [extracellular space] + Trimethylamine N oxide [extracellular space] → Menaquinone 8 [cytosol] + H2O [extracellular space] + trimethylamine [extracellular space] | several | - | (torA [b0997] and torC [b0996]) or (torY [b1873] and torZ [b1872]) | -
NADH dehydrogenase (menaquinone-8 & 2 protons) | 3 H [cytosol] + Menaquinone 8 [cytosol] + Nicotinamide adenine dinucleotide reduced [cytosol] → Menaquinol 8 [cytosol] + NAD+ [cytosol] + 2 H [extracellular space] | several | 1.6.5.3 | nuoN [b2276] and nuoM [b2277] and nuoL [b2278] and nuoK [b2279] and nuoJ [b2280] and nuoI [b2281] and nuoH [b2282] and nuoG [b2283] and nuoF [b2284] and nuoE [b2285] and nuoC [b2286] and nuoB [b2287] and nuoA [b2288] | -
Dimethyl sulfoxide reductase (Demethylmenaquinol 8) | 2 Demethylmenaquinol 8 + Dimethyl sulfoxide → 2 Demethylmenaquinone 8 + Dimethyl sulfide + H2O | cytosol | - | dmsA [b0894] and dmsB [b0895] and dmsC [b0896] | -
Glycerol-3-phosphate dehydrogenase (demethylmenaquinone-8) | 2 Demethylmenaquinone 8 + Glycerol 3 phosphate → 2 Demethylmenaquinol 8 + Dihydroxyacetone phosphate | cytosol | 1.1.99.5 | glpA [b2241] and glpB [b2242] and glpC [b2243] | -
Dimethyl sulfoxide reductase (Demethylmenaquinol 8) | 2 Demethylmenaquinol 8 [cytosol] + Dimethyl sulfoxide [extracellular space] → 2 Demethylmenaquinone 8 [cytosol] + Dimethyl sulfide [extracellular space] + H2O [extracellular space] | several | - | torY [b1873] and torZ [b1872] | -
Hydrogenase (Demethylmenaquinone-8: 2 protons) | 2 Demethylmenaquinone 8 [cytosol] + 2 H [cytosol] + H2 [cytosol] → 2 Demethylmenaquinol 8 [cytosol] + 2 H [extracellular space] | several | 1.18.99.1 | (hyaA [b0972] and hyaB [b0973] and hyaC [b0974]) or (hybC [b2994] and hybO [b2997]) | -
Trimethylamine N-oxide reductase (demethylmenaquinol 8) | 2 Demethylmenaquinol 8 + H + Trimethylamine N oxide → 2 Demethylmenaquinone 8 + H2O + trimethylamine | cytosol | - | dmsA [b0894] and dmsB [b0895] and dmsC [b0896] | -
NADH dehydrogenase (demethylmenaquinone-8 & 2.8 protons) | 2 Demethylmenaquinone 8 [cytosol] + 3.8 H [cytosol] + Nicotinamide adenine dinucleotide reduced [cytosol] → 2 Demethylmenaquinol 8 [cytosol] + NAD+ [cytosol] + 2.8 H [extracellular space] | several | 1.6.5.3 | nuoN [b2276] and nuoM [b2277] and nuoL [b2278] and nuoK [b2279] and nuoJ [b2280] and nuoI [b2281] and nuoH [b2282] and nuoG [b2283] and nuoF [b2284] and nuoE [b2285] and nuoC [b2286] and nuoB [b2287] and nuoA [b2288] | -
Trimethylamine N-oxide reductase (demethylmenaquinol 8) | 2 Demethylmenaquinol 8 [cytosol] + H [extracellular space] + Trimethylamine N oxide [extracellular space] → 2 Demethylmenaquinone 8 [cytosol] + H2O [extracellular space] + trimethylamine [extracellular space] | several | - | (torA [b0997] and torC [b0996]) or (torY [b1873] and torZ [b1872]) | -
NADH dehydrogenase (demethylmenaquinone-8 & 0 protons) | 2 Demethylmenaquinone 8 + H + Nicotinamide adenine dinucleotide reduced → 2 Demethylmenaquinol 8 + NAD+ | cytosol | - | ndh [b1109] | -